Cardiolipin Biosynthesis CL(i-12:0/i-18:0/a-15:0/i-15:0)[rac] (SMP0523057)

Organism: Mus musculus
Category: Metabolite Pathway / Metabolic

Description
Cardiolipin (CL) is an important component of the inner mitochondrial membrane where it constitutes about 20% of the total lipid composition. It is essential for the optimal function of numerous enzymes that are involved in mitochondrial energy metabolism (Wikipedia). Cardiolipin biosynthesis occurs mainly in the mitochondria, but there also exists an alternative synthesis route for CDP-diacylglycerol that takes place in the endoplasmic reticulum. This second route may supplement this pathway. All membrane-localized enzymes are coloured dark green in the image. First, dihydroxyacetone phosphate (or glycerone phosphate) from glycolysis is used by the cytosolic enzyme glycerol-3-phosphate dehydrogenase [NAD(+)] to synthesize sn-glycerol 3-phosphate. Second, the mitochondrial outer membrane enzyme glycerol-3-phosphate acyltransferase esterifies an acyl-group to the sn-1 position of sn-glycerol 3-phosphate to form 1-acyl-sn-glycerol 3-phosphate (lysophosphatidic acid or LPA). Third, the enzyme 1-acyl-sn-glycerol-3-phosphate acyltransferase converts LPA into phosphatidic acid (PA or 1,2-diacyl-sn-glycerol 3-phosphate) by esterifying an acyl-group to the sn-2 position of the glycerol backbone. PA is then transferred to the inner mitochondrial membrane to continue cardiolipin synthesis. Fourth, magnesium-dependent phosphatidate cytidylyltransferase catalyzes the conversion of PA into CDP-diacylglycerol. Fifth, CDP-diacylglycerol--glycerol-3-phosphate 3-phosphatidyltransferase synthesizes phosphatidylglycerophosphate (PGP). Sixth, phosphatidylglycerophosphatase and protein-tyrosine phosphatase dephosphorylates PGP to form phosphatidylglycerol (PG). Last, cardiolipin synthase catalyzes the synthesis of cardiolipin by transferring a phosphatidyl group from a second CDP-diacylglycerol to PG. It requires a divalent metal cation cofactor.

References
PMID 3027100, PMID 3755721, PMID 3015943, PMID 1721057, PMID 16682971, PMID 16141072